clo.ace.001 (qks1lver/mass): folate biosynthesis
Organism: Clostridium acetobutylicum ATCC 824
3 reactions and 3 genes.

- ATP + 0.47 H+ + L-Glutamate + Tetrahydrofolate <=> ADP + Orthophosphate + Tetrahydrofolyl-[Glu](2) in the cytoplasm. tetrahydrofolate synthase (EC 6.3.2.17), encoded by CAC2398.
- 4-Aminobenzoate + 2-Amino-4-hydroxy-6-hydroxymethyl-7,8-dihydropteridine => H2O + Dihydropteroate in the cytoplasm. dihydropteroate synthase (EC 2.5.1.15), encoded by CAC2926.
- 2-Amino-4-hydroxy-6-(erythro-1,2,3-trihydroxypropyl)dihydropteridine <=> 0.28 H+ + Triphosphate + 6-Pyruvoyltetrahydropterin in the cytoplasm. 6-pyruvoyltetrahydropterin synthase (EC 4.2.3.12), encoded by Unassigned.